output (mishakula-group/BioEMMA_article): 1,4-dimethylbenzene degradation to 4-methylbenzoate
Organism: an organism or community that the file does not name
8 reactions and 10 genes.

reaction | equation | compartment | EC | gene rule | PMID
rxn00957_c0: 4-hydroxybenzaldehyde:NAD+ oxidoreductase | H2O + NAD + p-Hydroxybenzaldehyde ⇌ 2 H+ + NADH + 4-Hydroxybenzoate | cytosol | 1.2.1.64 | GJPNBCKF_00715 or GJPNBCKF_02933 or GJPNBCKF_03039 or GJPNBCKF_03333 or GJPNBCKF_03409 or GJPNBCKF_03979 or GJPNBCKF_04011 or GJPNBCKF_04182 | -
rxn01032_c0: Benzaldehyde:NAD+ oxidoreductase | H2O + NAD + Benzaldehyde ⇌ 2 H+ + NADH + Benzoate | cytosol | 1.2.1.29 | GJPNBCKF_00715 or GJPNBCKF_02933 or GJPNBCKF_03039 or GJPNBCKF_03333 or GJPNBCKF_03409 or GJPNBCKF_03979 or GJPNBCKF_04011 or GJPNBCKF_04182 | -
rxn01902_c0: Phenylethylalcohol:NAD+ oxidoreductase | NAD + 2-phenylethanol ⇌ H+ + NADH + alpha-Tolualdehyde | cytosol | 1.1.1.1 | GJPNBCKF_01519 or GJPNBCKF_03868 | -
rxn02996_c0: 4-Hydroxyphenylethanol:NAD+ oxidoreductase | NAD + Tyrosol ⇌ H+ + NADH + 4-Hydroxyphenylacetaldehyde | cytosol | 1.1.1.1 | GJPNBCKF_01519 or GJPNBCKF_03868 | -
rxn03601_c0: p-Methylbenzaldehyde:NADP+ oxidoreductase | H2O + NADP + p-Tolualdehyde ⇌ 2 H+ + NADPH + Toluate | cytosol | 1.2.1.28 | GJPNBCKF_00715 or GJPNBCKF_02933 or GJPNBCKF_03039 or GJPNBCKF_03333 or GJPNBCKF_03409 or GJPNBCKF_04011 or GJPNBCKF_04182 | -
rxn03934_c0: rxn03934 | H2O + NADP + o-Tolualdehyde ⇌ 2 H+ + NADPH + o-Toluate | cytosol | 1.2.1.28 | GJPNBCKF_00715 or GJPNBCKF_02933 or GJPNBCKF_03039 or GJPNBCKF_03333 or GJPNBCKF_03409 or GJPNBCKF_04011 or GJPNBCKF_04182 | -
rxn03935_c0: rxn03935 | H2O + NADP + m-Tolualdehyde ⇌ 2 H+ + NADPH + m-toluate | cytosol | 1.2.1.28 | GJPNBCKF_00715 or GJPNBCKF_02933 or GJPNBCKF_03039 or GJPNBCKF_03333 or GJPNBCKF_03409 or GJPNBCKF_04011 or GJPNBCKF_04182 | -
rxn07482_c0: 3-hydroxybenzaldehyde:NAD+ oxidoreductase | H2O + NAD + 3-Hydroxybenzaldehyde ⇌ 2 H+ + NADH + 3-Hydroxybenzoate | cytosol | 1.2.1.64 | GJPNBCKF_00715 or GJPNBCKF_02933 or GJPNBCKF_03039 or GJPNBCKF_03333 or GJPNBCKF_03409 or GJPNBCKF_03979 or GJPNBCKF_04011 or GJPNBCKF_04182 | -